Sulfur cycle - Fervidobacterium nodosum
KEGG pathway fno01320
Organism: Fervidobacterium nodosum (Prokaryotes > Bacteria > Thermotogota > Fervidobacterium)
The steps and any description are KEGG's general ones. This genome's genes are matched to them by orthology.
Class: Pathway map

Sulfur is one of the six most common chemical elements CHNOPS that constitute living organisms. This map shows a biogeochemical cycle of sulfur compounds and how different microorganisms are responsible for chemical transformations under different environments including atmospheric, hydrospheric and lithospheric environments. Details of chemical reactions and responsible enzymes are shown in map00920 for Sulfur metabolism. Here chemical transformations are represented by KEGG modules, including sulfur reduction from elemental sulfur to hydrogen sulfide by sulfur-reducing bacteria and archaea, sulfide oxidation from hydrogen sulfide to elemental sulfur by sulfur-oxidizing phototrophs, sulfur oxidataion from thiosulfate to sulfate by sulfur-oxidizing chemotrophs, dissimilatory sulfate reduction by sulfate-reducing bacteria and archaea, and assimilatory sulfate reduction by both prokaryotes and eukaryotes excluding animals.

Reactions:
* Hydrogen sulfide => L-Cysteine. O-Acetyl-L-serine + Hydrogen sulfide <=> L-Cysteine + Acetate (R00897, EC 2.5.1.47). Catalysed by cysteine synthase: Fnod_0464.

Modules complete in this genome:
* Cysteine biosynthesis, serine => cysteine (M00021)
